bin1 (pavan-kumar-s/community_modelling): betalamic acid biosynthesis
Organism: an organism or community that the file does not name
3 reactions and 1 gene.

1. 3,4-Dihydroxy-L-phenylalanine:oxygen 4,5-oxidoreductase (recyclizing) (rxn01494_c0), EC 1.13.11.29
   O2 + L-Dopa → H+ + 4-(L-Alanin-3-yl)-2-hydroxy-cis,cis-muconate 6-semialdehyde  (cytosol)
   Genes: NODE_2_518603_517800

2. 3,4-Dihydroxy-L-phenylalanine:oxygen 4,5-oxidoreductase (recyclizing) (rxn03154_c0), EC 1.13.11.29
   NADP + 4-(L-Alanin-3-yl)-2-hydroxy-cis,cis-muconate 6-semialdehyde → H+ + NADPH + Stizolobate  (cytosol)
   Genes: NODE_2_518603_517800

3. 3,4-Dihydroxy-L-phenylalanine:oxygen 4,5-oxidoreductase (recyclizing) (rxn03153_c0), EC 1.13.11.29
   H+ + NADH + Stizolobate → NAD + 4-(L-Alanin-3-yl)-2-hydroxy-cis,cis-muconate 6-semialdehyde  (cytosol)
   Genes: NODE_2_518603_517800